Eubacterium_5 (cgj-tang/MAMBO_MCMC_run): Peptidoglycan biosynthesis
Organism: an organism or community that the file does not name
5 reactions and 2 genes.
The model file names no subsystems; reactions are grouped by the subsystem or pathway that their identifiers have in BiGG, VMH, KEGG or MetaCyc, so a group may be only a fragment of its pathway.

1. Undecaprenyl-diphosphate phosphohydrolase, EC 3.6.1.27
   H2O + Bactoprenyl diphosphate => Phosphate + H+ + Undecaprenylphosphate  (cytosol_0)
   Genes: unknown gene

2. UDPMurAc(oyl-L-Ala-D-gamma-Glu-L-Lys-D-Ala-D-Ala):undecaprenyl-, EC 2.7.8.13
   Undecaprenylphosphate + UDP-N-acetylmuramoyl-L-alanyl-D-glutamyl-6-carboxy-L-lysyl-D-alanyl- D-alanine <=> UMP + Undecaprenyl-diphospho-N-acetylmuramoyl-L-alanyl-D-glutamyl-meso-2-6-diaminopimeloyl-D-alanyl-D-alanine  (cytosol_0)
   Genes: kb|g.1781.peg.85

3. UDPMurAc(oyl-L-Ala-D-gamma-Glu-L-Lys-D-Ala-D-Ala):undecaprenyl-, EC 2.7.8.13
   Undecaprenylphosphate + UDPMurAc(oyl-L-Ala-D-gamma-Glu-L-Lys-D-Ala-D-Ala) <=> UMP + MurAc(oyl-L-Ala-D-gamma-Glu-L-Lys-D-Ala-D-Ala)-diphospho- undecaprenol  (cytosol_0)
   Genes: kb|g.1781.peg.85

4. UDP-N-acetylglucosamine-N-acetylmuramyl-(pentapeptide)pyrophosphoryl-undecaprenol N-acetylglucosamine transferase, EC 2.4.1.227
   UDP-N-acetylglucosamine + MurAc(oyl-L-Ala-D-gamma-Glu-L-Lys-D-Ala-D-Ala)-diphospho- undecaprenol <=> UDP + Undecaprenyl-diphospho-N-acetylmuramoyl-(N-acetylglucosamine)-L-alanyl-gamma-D-glutamyl-L-lysyl-D-alanyl-D-alanine  (cytosol_0)
   Genes: kb|g.1781.peg.117

5. UDP-N-acetylglucosamine-N-acetylmuramyl-(pentapeptide)pyrophosphoryl-undecaprenol N-acetylglucosamine transferase, EC 2.4.1.227
   UDP-N-acetylglucosamine + Undecaprenyl-diphospho-N-acetylmuramoyl-L-alanyl-D-glutamyl-meso-2-6-diaminopimeloyl-D-alanyl-D-alanine <=> UDP + Undecaprenyl-diphospho-N-acetylmuramoyl--N-acetylglucosamine-L-ala-D-glu-meso-2-6-diaminopimeloyl-D-ala-D-ala  (cytosol_0)
   Genes: kb|g.1781.peg.117

Genes: kb|g.1781.peg.117, kb|g.1781.peg.85